One subsystem of Lactobacillus crispatus strain C25 (Tjmoutinho/Lactobacillus), a genome-scale metabolic model of Lactobacillus crispatus: 6 reactions and 7 genes.
The model file names no subsystems; reactions are grouped by the subsystem or pathway that their identifiers have in BiGG, VMH, KEGG or MetaCyc, so a group may be only a fragment of its pathway.

1. ATP:thiamine diphosphotransferase, EC 2.7.6.2
   ATP + Thiamin <-> AMP + TPP + H+  (cytosol)
   Genes: 47770__SBML_DOT,SBML_DOT__peg_._352

2. ATP:thiamin-phosphate phosphotransferase, EC 2.7.4.16
   ATP + H+ + Thiamine phosphate <-> ADP + TPP  (cytosol)
   Genes: 47770__SBML_DOT,SBML_DOT__peg_._1413

3. Thiamin hydrolase, EC 3.5.99.2
   H2O + Thiamin -> H+ + Toxopyrimidine + 4-Methyl-5--2-hydroxyethyl-thiazole  (cytosol)
   Genes: 47770__SBML_DOT,SBML_DOT__peg_._1140

4. ATP:4-amino-5-hydroxymethyl-2-methylpyrimidine 5-phosphotransferase, EC 2.7.1.49
   ATP + Toxopyrimidine <-> ADP + H+ + 4-Amino-5-phosphomethyl-2-methylpyrimidine  (cytosol)
   Genes: 47770__SBML_DOT,SBML_DOT__peg_._2314

5. ATP:4-amino-2-methyl-5-phosphomethylpyrimidine phosphotransferase, EC 2.7.4.7
   ATP + H+ + 4-Amino-5-phosphomethyl-2-methylpyrimidine <-> ADP + 4-Amino-2-methyl-5-diphosphomethylpyrimidine  (cytosol)
   Genes: 47770__SBML_DOT,SBML_DOT__peg_._2314

6. 1-Deoxy-D-xylulose-5-phosphate pyruvate-lyase (carboxylating), EC 2.2.1.7
   Pyruvate + H+ + Glyceraldehyde3-phosphate -> CO2 + 1-deoxy-D-xylulose5-phosphate  (cytosol)
   Genes: 47770__SBML_DOT,SBML_DOT__peg_._549 or 47770__SBML_DOT,SBML_DOT__peg_._550 or 47770__SBML_DOT,SBML_DOT__peg_._961

Subsystem: Thiamine metabolism